KBase model GCF_000008725.1: Histidine metabolism
Organism: Chlamydia trachomatis D/UW-3/CX
4 reactions.
The model file names no subsystems; reactions are grouped by the subsystem or pathway that their identifiers have in BiGG, VMH, KEGG or MetaCyc, so a group may be only a fragment of its pathway.

reaction | equation | compartment | EC | gene rule | PMID
rxn02085_c0: 4,5-Dihydro-4-oxo-5-imidazolepropanoate hydro-lyase | H+ + 4-Imidazolone-5-propanoate -> H2O + Urocanate | cytosol | 4.2.1.49 | - | -
rxn00867_c0: L-histidine ammonia-lyase (urocanate-forming) | NH3 + Urocanate -> L-Histidine | cytosol | 4.3.1.3 | - | -
rxn00188_c0: N-carbamyl-L-glutamate amidohydrolase | CO2 + NH3 + L-Glutamate -> H2O + 2 H+ + N-Carbamyl-L-glutamate | cytosol | 3.5.1.87 | - | -
rxn03329_c0: rxn03329 | H+ + N-Carbamyl-L-glutamate -> H2O + Hydantoin-propionate | cytosol | - | - | -